One carbon pool by folate in an organism or community that the file does not name
Subsystem of gapfilled_cpd11416_c0 (C-CoMP-STC/GEM-mit1002), a genome-scale metabolic model of an organism or community that the file does not name. It holds 9 reactions and 9 genes.
The model file names no subsystems; reactions are grouped by the subsystem or pathway that their identifiers have in BiGG, VMH, KEGG or MetaCyc, so a group may be only a fragment of its pathway.

- NADP + 5-Methyltetrahydrofolate ⇌ NADPH + H+ + 5-10-Methylenetetrahydrofolate in the cytosol. 5-methyltetrahydrofolate:NADP+ oxidoreductase (EC 1.5.1.20), encoded by 3550.
- NADP + 5-10-Methylenetetrahydrofolate ⇌ NADPH + 5-10-Methenyltetrahydrofolate in the cytosol. 5,10-methylenetetrahydrofolate:NADP+ oxidoreductase (EC 1.5.1.5), encoded by 2671.
- H2O + 5-10-Methenyltetrahydrofolate ⇌ H+ + 10-Formyltetrahydrofolate in the cytosol. 5,10-Methenyltetrahydrofolate 5-hydrolase(decyclizing) (EC 3.5.4.9), encoded by 2671.
- 2 H+ + Tetrahydrofolate + N-Formyl-GAR ⇌ H2O + 5-10-Methenyltetrahydrofolate + GAR in the cytosol. rxn03005 (EC 2.1.2.2), encoded by 2135.
- H2O + 5-10-Methenyltetrahydrofolate ⇌ H+ + 5-Formyltetrahydrofolate in the cytosol. S-Aminomethyldihydrolipoylprotein:(6S)-tetrahydrofolate aminomethyltransferase (ammonia-forming) (EC 2.1.2.10), encoded by 536 or 2612.
- ATP + 5-Formyltetrahydrofolate → ADP + Phosphate + 5-10-Methenyltetrahydrofolate in the cytosol. 5-Formyltetrahydrofolate cyclo-ligase (ADP-forming) (EC 6.3.3.2), encoded by 2888.
- NAD + 5-Methyltetrahydrofolate ⇌ NADH + H+ + 5-10-Methylenetetrahydrofolate in the cytosol. 5-methyltetrahydrofolate:NAD+ oxidoreductase (EC 1.5.1.20), no gene assigned.
- NADP + Tetrahydrofolate ⇌ NADPH + H+ + Dihydrofolate in the cytosol. 5,6,7,8-Tetrahydrofolate:NADP+ oxidoreductase (EC 1.5.1.3), encoded by 3637 or 1536 or 604.
- NADP + Dihydrofolate ⇌ NADPH + H+ + Folate in the cytosol. Dihydrofolate:NADP+ oxidoreductase (EC 1.5.1.3), encoded by 3637 or 1536 or 604.